gapseq_com (YunliEricHsieh/IMIC): cis-vaccenate biosynthesis
Organism: an organism or community that the file does not name
73 reactions and 76 genes.
The model file names no subsystems; reactions are grouped by the subsystem or pathway that their identifiers have in BiGG, VMH, KEGG or MetaCyc, so a group may be only a fragment of its pathway.

1. Butyryl-[acyl-carrier protein]:malonyl-CoA C-acyltransferase(decarboxylating, oxoacyl- and enoyl-reducing) (MNXR148726_c8)
   H+-c0 + NADH-c0 + But-2-enoyl-[acyl-carrier protein]-c0 -> Butyryl-ACP-c0 + NAD-c0  (c 8)
   Genes: HLX50_01035 or HLX50_03260 or HLX50_03455 or HLX50_14990 or HLX50_20295 or HLX50_22670 or HLX50_09545 or HLX50_10095 or HLX50_22520

2. butyryl-[acyl-carrier protein]:malonyl-[acyl-carrier-protein] C-acyltransferase (decarboxylating) (MNXR149053_c8)
   H+-c0 + Butyryl-ACP-c0 + Malonyl-acyl-carrierprotein--c0 -> CO2-c0 + 3-Oxohexanoyl-[acp]-c0 + ACP-c0  (c 8)
   Genes: HLX50_02670

3. (3R)-3-Hydroxyhexanoyl-[acyl-carrier-protein]:NADP+ oxidoreductase (MNXR152676_c8_r)
   H+-c0 + NADPH-c0 + 3-Oxohexanoyl-[acp]-c0 -> NADP-c0 + D-3-Hydroxyhexanoyl-[acp]-c0  (c 8)
   Genes: HLX50_02800 or HLX50_04975 or HLX50_07435 or HLX50_10565 or HLX50_15330 or HLX50_19340 or HLX50_21555

4. (3R)-3-Hydroxypalmitoyl-[acyl-carrier-protein]:NADP+ oxidoreductase (MNXR152666_c8)
   NADP-c0 + R-3-hydroxypalmitoyl-acyl-carrierprotein--c0 -> H+-c0 + NADPH-c0 + 3-oxohexadecanoyl-acp-c0  (c 8)
   Genes: HLX50_12750 or HLX50_12775

5. Tetradecanoyl-[acyl-carrier protein]:malonyl-CoA C-acyltransferase(decarboxylating, oxoacyl- and enoyl-reducing) (MNXR149084_c8)
   H+-c0 + NADH-c0 + (2E)-Tetradecenoyl-[acp]-c0 -> Myristoyl-ACP-c0 + NAD-c0  (c 8)
   Genes: HLX50_01035 or HLX50_03260 or HLX50_03455 or HLX50_14990 or HLX50_20295 or HLX50_22670 or HLX50_04290

6. Tetradecanoyl-[acyl-carrier protein]:malonyl-[acyl-carrier-protein] C-acyltransferase (decarboxylating) (MNXR149091_c8)
   H+-c0 + Myristoyl-ACP-c0 + Malonyl-acyl-carrierprotein--c0 -> CO2-c0 + 3-oxohexadecanoyl-acp-c0 + ACP-c0  (c 8)
   Genes: HLX50_07335 or HLX50_19340 or HLX50_21430 or HLX50_21555

7. (3R)-3-Hydroxypalmitoyl-[acyl-carrier-protein]:NADP+ oxidoreductase (MNXR152666_c8_r)
   H+-c0 + NADPH-c0 + 3-oxohexadecanoyl-acp-c0 -> NADP-c0 + R-3-hydroxypalmitoyl-acyl-carrierprotein--c0  (c 8)
   Genes: HLX50_04295

8. (3R)-3-Hydroxyhexanoyl-[acyl-carrier-protein]:NADP+ oxidoreductase (MNXR152676_c8)
   NADP-c0 + D-3-Hydroxyhexanoyl-[acp]-c0 -> H+-c0 + NADPH-c0 + 3-Oxohexanoyl-[acp]-c0  (c 8)
   Genes: HLX50_02800 or HLX50_12750

9. Dodecanoyl-[acyl-carrier protein]:malonyl-CoA C-acyltransferase(decarboxylating, oxoacyl- and enoyl-reducing) (MNXR148945_c8)
   H+-c0 + NADH-c0 + (2E)-Dodecenoyl-[acp]-c0 -> Dodecanoyl-ACP-c0 + NAD-c0  (c 8)
   Genes: HLX50_01035 or HLX50_03260 or HLX50_03455 or HLX50_14990 or HLX50_20295 or HLX50_22670 or HLX50_04290

10. dodecanoyl-[acyl-carrier-protein]:malonyl-[acyl-carrier-protein] C-acyltransferase (decarboxylating) (MNXR148953_c8)
   H+-c0 + Dodecanoyl-ACP-c0 + Malonyl-acyl-carrierprotein--c0 -> CO2-c0 + 3-oxotetradecanoyl-acp-c0 + ACP-c0  (c 8)
   Genes: HLX50_12750

11. (3R)-3-Hydroxytetradecanoyl-[acyl-carrier-protein]:NADP+ oxidoreductase (MNXR152663_c8_r)
   H+-c0 + NADPH-c0 + 3-oxotetradecanoyl-acp-c0 -> NADP-c0 + (R)-3-Hydroxytetradecanoyl-[acyl-carrier-protein]-c0  (c 8)
   Genes: HLX50_12750

12. (3R)-3-Hydroxybutanoyl-[acyl-carrier protein]:NADP+ oxidoreductase (MNXR152672_c8)
   NADP-c0 + (R)-3-Hydroxybutanoyl-[acyl-carrier protein]-c0 -> H+-c0 + NADPH-c0 + Acetoacetyl-ACP-c0  (c 8)
   Genes: HLX50_00170 or HLX50_05900 or HLX50_07305

13. Octanoyl-[acyl-carrier protein]:malonyl-CoA C-acyltransferase(decarboxylating, oxoacyl- and enoyl-reducing) (MNXR149066_c8)
   H+-c0 + NADH-c0 + (2E)-Octenoyl-[acp]-c0 -> Octanoyl-ACP-c0 + NAD-c0  (c 8)
   Genes: HLX50_04290

14. Octanoyl-[acyl-carrier protein]:malonyl-[acyl-carrier-protein] C-acyltransferase (decarboxylating) (MNXR149073_c8)
   H+-c0 + Octanoyl-ACP-c0 + Malonyl-acyl-carrierprotein--c0 -> CO2-c0 + 3-oxodecanoyl-acp-c0 + ACP-c0  (c 8)
   Genes: HLX50_22460

15. (3R)-3-Hydroxydecanoyl-[acyl-carrier-protein]:NADP+ oxidoreductase (MNXR152656_c8)
   H+-c0 + NADPH-c0 + 3-oxodecanoyl-acp-c0 -> NADP-c0 + (R)-3-Hydroxydecanoyl-[acyl-carrier protein]-c0  (c 8)
   Genes: HLX50_04960

16. (3R)-3-Hydroxydodecanoyl-[acyl-carrier-protein]:NADP+ oxidoreductase (MNXR152659_c8)
   NADP-c0 + D-3-Hydroxydodecanoyl-[acp]-c0 -> H+-c0 + NADPH-c0 + 3-oxododecanoyl-acp-c0  (c 8)
   Genes: HLX50_00170 or HLX50_07305

17. Hexanoyl-[acyl-carrier protein]:malonyl-CoA C-acyltransferase(decarboxylating, oxoacyl- and enoyl-reducing) (MNXR149056_c8)
   H+-c0 + NADH-c0 + (2E)-Hexenoyl-[acp]-c0 -> Hexanoyl-ACP-c0 + NAD-c0  (c 8)
   Genes: HLX50_01035 or HLX50_03260 or HLX50_03455 or HLX50_14990 or HLX50_20295 or HLX50_22670 or HLX50_04290

18. hexanoyl-[acyl-carrier protein]:malonyl-[acyl-carrier-protein] C-acyltransferase (decarboxylating) (MNXR149063_c8)
   H+-c0 + Hexanoyl-ACP-c0 + Malonyl-acyl-carrierprotein--c0 -> CO2-c0 + 3-oxooctanoyl-acp-c0 + ACP-c0  (c 8)
   Genes: HLX50_02960 or HLX50_04960 or HLX50_10990

19. (3R)-3-Hydroxyoctanoyl-[acyl-carrier-protein]:NADP+ oxidoreductase (MNXR152680_c8_r)
   H+-c0 + NADPH-c0 + 3-oxooctanoyl-acp-c0 -> NADP-c0 + (R)-3-Hydroxyoctanoyl-[acyl-carrier protein]-c0  (c 8)
   Genes: HLX50_12750 or HLX50_12775

20. (3R)-3-Hydroxyoctanoyl-[acyl-carrier-protein]:NADP+ oxidoreductase (MNXR152680_c8)
   NADP-c0 + (R)-3-Hydroxyoctanoyl-[acyl-carrier protein]-c0 -> H+-c0 + NADPH-c0 + 3-oxooctanoyl-acp-c0  (c 8)
   Genes: HLX50_07305

21. Decanoyl-[acyl-carrier protein]:malonyl-CoA C-acyltransferase(decarboxylating, oxoacyl- and enoyl-reducing) (MNXR149075_c8)
   H+-c0 + NADH-c0 + (2E)-Decenoyl-[acp]-c0 -> Decanoyl-ACP-c0 + NAD-c0  (c 8)
   Genes: HLX50_01035 or HLX50_03260 or HLX50_03455 or HLX50_14990 or HLX50_20295 or HLX50_22670 or HLX50_04290

22. Decanoyl-[acyl-carrier protein]:malonyl-[acyl-carrier-protein] C-acyltransferase (decarboxylating) (MNXR149081_c8)
   H+-c0 + Decanoyl-ACP-c0 + Malonyl-acyl-carrierprotein--c0 -> CO2-c0 + 3-oxododecanoyl-acp-c0 + ACP-c0  (c 8)
   Genes: HLX50_12750 or HLX50_12775

23. (3R)-3-Hydroxydodecanoyl-[acyl-carrier-protein]:NADP+ oxidoreductase (MNXR152659_c8_r)
   H+-c0 + NADPH-c0 + 3-oxododecanoyl-acp-c0 -> NADP-c0 + D-3-Hydroxydodecanoyl-[acp]-c0  (c 8)
   Genes: HLX50_02965

24. (3R)-3-Hydroxytetradecanoyl-[acyl-carrier-protein]:NADP+ oxidoreductase (MNXR152663_c8)
   NADP-c0 + (R)-3-Hydroxytetradecanoyl-[acyl-carrier-protein]-c0 -> H+-c0 + NADPH-c0 + 3-oxotetradecanoyl-acp-c0  (c 8)
   Genes: HLX50_07305 or HLX50_07905 or HLX50_08245 or HLX50_10855 or HLX50_19610 or HLX50_20985 or HLX50_21260 or HLX50_22825

25. Hexadecanoyl-[acyl-carrier protein]:malonyl-CoA C-acyltransferase(decarboxylating, oxoacyl- and enoyl-reducing) (MNXR149092_c8)
   H+-c0 + NADH-c0 + (2E)-Hexadecenoyl-[acp]-c0 -> hexadecanoyl-acp-c0 + NAD-c0  (c 8)
   Genes: HLX50_01035 or HLX50_03260 or HLX50_03455 or HLX50_14990 or HLX50_20295 or HLX50_22670 or HLX50_04290

26. enoyl-[acyl-carrier-protein] reductase (NADH) (n-C12:1) (MNXR135777_c8_r)
   NAD-c0 + cis-dodec-5-enoyl-[acyl-carrier protein]-c0 -> H+-c0 + NADH-c0 + trans-3-cis-5-dodecenoyl-[acyl-carrier protein]-c0  (c 8)
   Genes: HLX50_04975 or HLX50_14695

27. acyl-[acyl-carrier-protein]:NAD+ oxidoreductase (MNXR147290_c8)
   H+-c0 + NADH-c0 + trans-2,3-Dehydroacyl-[acyl-carrier protein]-c0 -> NAD-c0 + Acyl-[acyl-carrier protein]-c0  (c 8)
   Genes: HLX50_04265

28. enoyl-[acyl-carrier-protein] reductase (NADH) (n-C14:1) (MNXR135779_c8_r)
   Tetradecenoyl-ACP-c0 + NAD-c0 -> H+-c0 + NADH-c0 + trans-3-cis-7-myristoleoyl-[acyl-carrier protein]-c0  (c 8)
   Genes: HLX50_09710

29. R07765 (MNXR150064_c8)
   H+-c0 + NADH-c0 + (2E)-Octadecenoyl-[acp]-c0 -> NAD-c0 + Stearoyl-[acyl-carrier protein]-c0  (c 8)
   Genes: HLX50_10095 or HLX50_22520

30. RXN-9548.d (MNXR150166_c8)
   H2O-c0 + Stearoyl-[acyl-carrier protein]-c0 -> H+-c0 + ocdca-c0 + ACP-c0  (c 8)
   Genes: HLX50_07270

31. Acyl-[acyl-carrier-protein]:malonyl-[acyl-carrier-protein] C-acyltransferase (decarboxylating) (MNXR145327_c8)
   H+-c0 + Acetyl-ACP-c0 + Malonyl-acyl-carrierprotein--c0 -> CO2-c0 + Acetoacetyl-ACP-c0 + ACP-c0  (c 8)
   Genes: HLX50_12750

32. (3R)-3-Hydroxybutanoyl-[acyl-carrier protein]:NADP+ oxidoreductase (MNXR152672_c8_r)
   H+-c0 + NADPH-c0 + Acetoacetyl-ACP-c0 -> NADP-c0 + (R)-3-Hydroxybutanoyl-[acyl-carrier protein]-c0  (c 8)
   Genes: HLX50_07335 or HLX50_19340 or HLX50_21430 or HLX50_21555

33. 3-oxoacyl-[acyl-carrier-protein] reductase (n-C12:1) (MNXR94943_c8_r)
   NADP-c0 + (R)-3-hydroxy-cis-dodec-5-enoyl-[acyl-carrier protein]-c0 -> H+-c0 + NADPH-c0 + 3-oxo-cis-dodec-5-enoyl-[acyl-carrier protein]-c0  (c 8)
   Genes: HLX50_11245

34. 3-oxoacyl-[acyl-carrier-protein] reductase (n-C12:1) (MNXR94943_c8)
   H+-c0 + NADPH-c0 + 3-oxo-cis-dodec-5-enoyl-[acyl-carrier protein]-c0 -> NADP-c0 + (R)-3-hydroxy-cis-dodec-5-enoyl-[acyl-carrier protein]-c0  (c 8)
   Genes: HLX50_12750 or HLX50_12775

35. 3-hydroxyacyl-[acyl-carrier-protein] dehydratase (n-C12:1) (MNXR94878_c8)
   (R)-3-hydroxy-cis-dodec-5-enoyl-[acyl-carrier protein]-c0 -> H2O-c0 + trans-3-cis-5-dodecenoyl-[acyl-carrier protein]-c0  (c 8)
   Genes: HLX50_07270

36. enoyl-[acyl-carrier-protein] reductase (NADH) (n-C12:1) (MNXR135777_c8)
   H+-c0 + NADH-c0 + trans-3-cis-5-dodecenoyl-[acyl-carrier protein]-c0 -> NAD-c0 + cis-dodec-5-enoyl-[acyl-carrier protein]-c0  (c 8)
   Genes: HLX50_11245

37. enoyl-[acyl-carrier-protein] reductase (NADH) (n-C16:1) (MNXR135783_c8_r)
   Hexadecenoyl-ACP-c0 + NAD-c0 -> H+-c0 + NADH-c0 + trans-3-cis-9-palmitoleoyl-[acyl-carrier protein]-c0  (c 8)
   Genes: HLX50_08055

38. enoyl-[acyl-carrier-protein] reductase (NADH) (n-C14:1) (MNXR135779_c8)
   H+-c0 + NADH-c0 + trans-3-cis-7-myristoleoyl-[acyl-carrier protein]-c0 -> Tetradecenoyl-ACP-c0 + NAD-c0  (c 8)
   Genes: HLX50_06800 and (HLX50_20980 or HLX50_20985)

39. enoyl-[acyl-carrier-protein] reductase (NADH) (n-C18:1) (MNXR135787_c8_r)
   Octadecenoyl-ACP-c0 + NAD-c0 -> H+-c0 + NADH-c0 + trans-3-cis-11-vacceoyl-[acyl-carrier protein]-c0  (c 8)
   Genes: HLX50_15330

40. trans hexadecenoyl-[acp] reductase (MNXR135781_c8)
   H+-c0 + NADH-c0 + (2E)-Hexadecenoyl-[acp]-c0 -> Palmitoyl-ACP-c0 + NAD-c0  (c 8)
   Genes: HLX50_19505

41. enoyl-[acyl-carrier-protein] reductase (NADH) (n-C16:1) (MNXR135783_c8)
   H+-c0 + NADH-c0 + trans-3-cis-9-palmitoleoyl-[acyl-carrier protein]-c0 -> Hexadecenoyl-ACP-c0 + NAD-c0  (c 8)
   Genes: HLX50_19505

42. enoyl-[acyl-carrier-protein] reductase (NADH) (n-C18:1) (MNXR135787_c8)
   H+-c0 + NADH-c0 + trans-3-cis-11-vacceoyl-[acyl-carrier protein]-c0 -> Octadecenoyl-ACP-c0 + NAD-c0  (c 8)
   Genes: HLX50_19505

43. 3-oxoacyl-[acyl-carrier-protein] reductase (n-C14:1) (MNXR94945_c8)
   H+-c0 + NADPH-c0 + 3-oxo-cis-myristol-7-eoyl-[acyl-carrier protein]-c0 -> NADP-c0 + (R)-3-hydroxy-cis-myristol-7-eoyl-[acyl-carrier protein]-c0  (c 8)
   Genes: HLX50_19340

44. 3-hydroxyacyl-[acyl-carrier-protein] dehydratase (n-C14:1) (MNXR94880_c8)
   (R)-3-hydroxy-cis-myristol-7-eoyl-[acyl-carrier protein]-c0 -> H2O-c0 + trans-3-cis-7-myristoleoyl-[acyl-carrier protein]-c0  (c 8)
   Genes: HLX50_07270

45. Dodecanoyl-[acyl-carrier-protein] hydrolase (MNXR148506_c8)
   Dodecanoyl-ACP-c0 + H2O-c0 -> H+-c0 + ddca-c0 + ACP-c0  (c 8)
   Genes: HLX50_22555

46. 3-oxoacyl-[acyl-carrier-protein] reductase (n-C16:1) (MNXR94947_c8)
   H+-c0 + NADPH-c0 + 3-oxo-cis-palm-9-eoyl-[acyl-carrier protein]-c0 -> NADP-c0 + (R)-3-hydroxy-cis-palm-9-eoyl-[acyl-carrier protein]-c0  (c 8)
   Genes: HLX50_16305 or HLX50_21220

47. 3-oxoacyl-[acyl-carrier-protein] reductase (n-C14:1) (MNXR94945_c8_r)
   NADP-c0 + (R)-3-hydroxy-cis-myristol-7-eoyl-[acyl-carrier protein]-c0 -> H+-c0 + NADPH-c0 + 3-oxo-cis-myristol-7-eoyl-[acyl-carrier protein]-c0  (c 8)
   Genes: HLX50_19505

48. 3-oxoacyl-[acyl-carrier-protein] reductase (n-C18:0) (MNXR152668_c8)
   H+-c0 + NADPH-c0 + 3-Oxooctadecanoyl-[acyl-carrier protein]-c0 -> NADP-c0 + R-3-Hydroxyoctadecanoyl-acyl-carrierprotein--c0  (c 8)
   Genes: HLX50_06800

49. 3-oxoacyl-[acyl-carrier-protein] reductase (n-C16:1) (MNXR94947_c8_r)
   NADP-c0 + (R)-3-hydroxy-cis-palm-9-eoyl-[acyl-carrier protein]-c0 -> H+-c0 + NADPH-c0 + 3-oxo-cis-palm-9-eoyl-[acyl-carrier protein]-c0  (c 8)
   Genes: HLX50_02960 or HLX50_04960 or HLX50_10990

50. 3-oxoacyl-[acyl-carrier-protein] reductase (n-C18:1) (MNXR94949_c8)
   H+-c0 + NADPH-c0 + 3-oxo-cis-vacc-11-enoyl-[acyl-carrier protein]-c0 -> NADP-c0 + (R)-3-hydroxy-cis-vacc-11-enoyl-[acyl-carrier protein]-c0  (c 8)
   Genes: HLX50_05060

51. 3-oxoacyl-[acyl-carrier-protein] reductase (n-C18:0) (MNXR152668_c8_r)
   NADP-c0 + R-3-Hydroxyoctadecanoyl-acyl-carrierprotein--c0 -> H+-c0 + NADPH-c0 + 3-Oxooctadecanoyl-[acyl-carrier protein]-c0  (c 8)
   Genes: HLX50_00165

52. 3-oxoacyl-[acyl-carrier-protein] reductase (n-C18:1) (MNXR94949_c8_r)
   NADP-c0 + (R)-3-hydroxy-cis-vacc-11-enoyl-[acyl-carrier protein]-c0 -> H+-c0 + NADPH-c0 + 3-oxo-cis-vacc-11-enoyl-[acyl-carrier protein]-c0  (c 8)
   Genes: HLX50_15205 and HLX50_21835

53. 3-hydroxyacyl-[acyl-carrier-protein] dehydratase (n-C18:1) (MNXR94884_c8)
   (R)-3-hydroxy-cis-vacc-11-enoyl-[acyl-carrier protein]-c0 -> H2O-c0 + trans-3-cis-11-vacceoyl-[acyl-carrier protein]-c0  (c 8)
   Genes: HLX50_05355 or HLX50_09775 or HLX50_10420 or HLX50_18945 or HLX50_19225

54. R08158 (MNXR150155_c8)
   Decanoyl-ACP-c0 + H2O-c0 -> H+-c0 + Decanoate-c0 + ACP-c0  (c 8)
   Genes: HLX50_19505

55. R08159 (MNXR150158_c8)
   Myristoyl-ACP-c0 + H2O-c0 -> H+-c0 + Myristic acid-c0 + ACP-c0  (c 8)
   Genes: HLX50_19455 or HLX50_22075

56. R08157 (MNXR150153_c8)
   Octanoyl-ACP-c0 + H2O-c0 -> H+-c0 + octanoate-c0 + ACP-c0  (c 8)
   Genes: HLX50_02960 or HLX50_04960 or HLX50_10990

57. R08163 (MNXR136038_c8)
   Octadecanoyl-ACP-c0 + H2O-c0 -> H+-c0 + ocdca-c0 + ACP-c0  (c 8)
   Genes: HLX50_05355 or HLX50_09775 or HLX50_10420 or HLX50_18945 or HLX50_19225

58. (3R)-3-Hydroxybutanoyl-[acyl-carrier-protein] hydro-lyase (MNXR152638_c8_r)
   H2O-c0 + (2E)-Hexenoyl-[acp]-c0 -> D-3-Hydroxyhexanoyl-[acp]-c0  (c 8)
   Genes: HLX50_12750

59. (3R)-3-Hydroxybutanoyl-[acyl-carrier-protein] hydro-lyase (MNXR152638_c8)
   D-3-Hydroxyhexanoyl-[acp]-c0 -> H2O-c0 + (2E)-Hexenoyl-[acp]-c0  (c 8)
   Genes: HLX50_01035 or HLX50_03260 or HLX50_03455 or HLX50_14990 or HLX50_20295 or HLX50_22670 or HLX50_10110

60. (3R)-3-Hydroxypalmitoyl-[acyl-carrier-protein] hydro-lyase (MNXR152628_c8_r)
   (2E)-Hexadecenoyl-[acp]-c0 + H2O-c0 -> R-3-hydroxypalmitoyl-acyl-carrierprotein--c0  (c 8)
   Genes: HLX50_23170

61. (3R)-3-Hydroxypalmitoyl-[acyl-carrier-protein] hydro-lyase (MNXR152628_c8)
   R-3-hydroxypalmitoyl-acyl-carrierprotein--c0 -> (2E)-Hexadecenoyl-[acp]-c0 + H2O-c0  (c 8)
   Genes: HLX50_21500

62. (3R)-3-Hydroxybutanoyl-[acyl-carrier-protein] hydro-lyase (MNXR152619_c8_r)
   H2O-c0 + (2E)-Decenoyl-[acp]-c0 -> (R)-3-Hydroxydecanoyl-[acyl-carrier protein]-c0  (c 8)
   Genes: HLX50_19340

63. (3R)-3-Hydroxybutanoyl-[acyl-carrier-protein] hydro-lyase (MNXR152619_c8)
   (R)-3-Hydroxydecanoyl-[acyl-carrier protein]-c0 -> H2O-c0 + (2E)-Decenoyl-[acp]-c0  (c 8)
   Genes: HLX50_04980 or HLX50_15330 or HLX50_16180

64. (3R)-3-Hydroxypalmitoyl-[acyl-carrier-protein] hydro-lyase (MNXR152626_c8_r)
   H2O-c0 + (2E)-Tetradecenoyl-[acp]-c0 -> (R)-3-Hydroxytetradecanoyl-[acyl-carrier-protein]-c0  (c 8)
   Genes: HLX50_02960 or HLX50_11120

65. (3R)-3-Hydroxypalmitoyl-[acyl-carrier-protein] hydro-lyase (MNXR152626_c8)
   (R)-3-Hydroxytetradecanoyl-[acyl-carrier-protein]-c0 -> H2O-c0 + (2E)-Tetradecenoyl-[acp]-c0  (c 8)
   Genes: HLX50_04960 or HLX50_04980

66. (3R)-3-Hydroxypalmitoyl-[acyl-carrier protein] hydro-lyase (MNXR135327_c8_r)
   H2O-c0 + 2-Hexadecenoyl-[acyl-carrier protein]-c0 -> R-3-hydroxypalmitoyl-acyl-carrierprotein--c0  (c 8)
   Genes: HLX50_05060

67. (3R)-3-Hydroxypalmitoyl-[acyl-carrier protein] hydro-lyase (MNXR135327_c8)
   R-3-hydroxypalmitoyl-acyl-carrierprotein--c0 -> H2O-c0 + 2-Hexadecenoyl-[acyl-carrier protein]-c0  (c 8)
   Genes: HLX50_21130

68. 3-hydroxyacyl-[acyl-carrier-protein] dehydratase (n-C4:0) (MNXR152633_c8_r)
   H2O-c0 + But-2-enoyl-[acyl-carrier protein]-c0 -> (R)-3-Hydroxyacyl-[acyl-carrier protein]-c0  (c 8)
   Genes: HLX50_04290

69. 3-hydroxyacyl-[acyl-carrier-protein] dehydratase (n-C4:0) (MNXR152633_c8)
   (R)-3-Hydroxyacyl-[acyl-carrier protein]-c0 -> H2O-c0 + But-2-enoyl-[acyl-carrier protein]-c0  (c 8)
   Genes: HLX50_08340

70. 3-hydroxyacyl-[acyl-carrier-protein] dehydratase (n-C18:0) (MNXR152631_c8)
   R-3-Hydroxyoctadecanoyl-acyl-carrierprotein--c0 -> H2O-c0 + trans-octadec-2-enoyl-[acyl-carrier protein]-c0  (c 8)
   Genes: HLX50_01050 or HLX50_04295 or HLX50_14025 or HLX50_21220 or HLX50_21335

71. 3-hydroxyacyl-[acyl-carrier-protein] dehydratase (n-C16:1) (MNXR94882_c8)
   (R)-3-hydroxy-cis-palm-9-eoyl-[acyl-carrier protein]-c0 -> H2O-c0 + trans-3-cis-9-palmitoleoyl-[acyl-carrier protein]-c0  (c 8)
   Genes: HLX50_20975 or HLX50_09600 or HLX50_20965 or HLX50_20970

72. (3R)-3-Hydroxybutanoyl-[acyl-carrier-protein] hydro-lyase (MNXR152635_c8)
   (R)-3-Hydroxybutanoyl-[acyl-carrier protein]-c0 -> H2O-c0 + But-2-enoyl-[acyl-carrier protein]-c0  (c 8)
   Genes: HLX50_01035 or HLX50_03260 or HLX50_03455 or HLX50_14990 or HLX50_20295 or HLX50_22670 or HLX50_04290

73. (3R)-3-Hydroxybutanoyl-[acyl-carrier-protein] hydro-lyase (MNXR152642_c8)
   (R)-3-Hydroxyoctanoyl-[acyl-carrier protein]-c0 -> H2O-c0 + (2E)-Octenoyl-[acp]-c0  (c 8)
   Genes: HLX50_07335